AGORA2 Lactobacillus crispatus 214 1: Pentose phosphate pathway
Organism: Lactobacillus crispatus 214 1
15 reactions and 15 genes.
Reactions are grouped by the subsystem they have in other AGORA2 strains.

1. Deoxyribokinase, EC 2.7.1.15
   ATP + 2-deoxy-D-ribose => 2-deoxy-D-ribose 5-phosphate(2-) + ADP + H+  (cytoplasm)
   Genes: HMPREF0891_RS06800

2. 2-dehydro-3-deoxy-D-gluconate-6-phosphate, EC 4.1.2.14
   2-Dehydro-3-deoxy-D-gluconate 6-phosphate <=> Glyceraldehyde 3-phosphate + Pyruvate  (cytoplasm)
   Genes: HMPREF0891_RS03020 and HMPREF0891_RS03020

3. beta-D-Glucose-6-phosphateNADP+ 1-oxoreductase, EC 1.1.1.49
   beta-D-glucose 6-phosphate + NADP+ <=> 6-phospho-D-glucono-1,5-lactone + H+ + NADPH  (cytoplasm)
   Genes: HMPREF0891_RS08165

4. 6-Phosphogluconolactonase, EC 3.1.1.31
   6-phospho-D-glucono-1,5-lactone + H2O => 6-Phospho-D-gluconate + H+  (cytoplasm)
   Genes: HMPREF0891_RS01785

5. Phosphogluconate Dehydrogenase, EC 1.1.1.351, 1.1.1.44
   6-Phospho-D-gluconate + NADP+ => CO2 + NADPH + D-ribulose 5-phosphate(2-)  (cytoplasm)
   Genes: HMPREF0891_RS05020

6. Ribulose 5-Phosphate 3-Epimerase, EC 5.1.3.1
   D-ribulose 5-phosphate(2-) <=> D-xylulose 5-phosphate(2-)  (cytoplasm)
   Genes: HMPREF0891_RS02455

7. D-Xylulose 5-phosphate D-glyceraldehyde-3-phosphate-lyase, EC 4.1.2.22
   phosphate + D-xylulose 5-phosphate(2-) => Acetyl phosphate + Glyceraldehyde 3-phosphate + H2O  (cytoplasm)
   Genes: HMPREF0891_RS06760 or HMPREF0891_RS01410

8. Ribose-5-Phosphate Isomerase, EC 5.3.1.6
   alpha-D-Ribose 5-phosphate <=> D-ribulose 5-phosphate(2-)  (cytoplasm)
   Genes: HMPREF0891_RS06795 or HMPREF0891_RS09495

9. phosphogluconate dehydrogenase, NAD-dependent
   6-Phospho-D-gluconate + NAD+ => CO2 + NADH + D-ribulose 5-phosphate(2-)  (cytoplasm)
   Genes: HMPREF0891_RS05020

10. glucose 6-phosphate dehydrogenase
   D-Glucose 6-phosphate + NADP+ => 6-phospho-D-glucono-1,5-lactone + H+ + NADPH  (cytoplasm)
   Genes: HMPREF0891_RS08165

11. gluconokinase, EC 2.7.1.12
   ATP + D-gluconate => 6-Phospho-D-gluconate + ADP + H+  (cytoplasm)
   Genes: HMPREF0891_RS05850

12. ATPSedoheptulose 7-phosphate 1-phosphotransferase, EC 2.7.1.11
   ATP + Sedoheptulose 7-phosphate => ADP + H+ + Sedoheptulose 1,7-bisphosphate  (cytoplasm)
   Genes: HMPREF0891_RS00005

13. Sedoheptulose 1,7-bisphosphate D-glyceraldehyde-3-phosphate-lyase, EC 4.1.2.13
   Sedoheptulose 1,7-bisphosphate <=> Dihydroxyacetone phosphate + D-Erythrose 4-phosphate  (cytoplasm)
   Genes: HMPREF0891_RS00405

14. Ribokinase, EC 2.7.1.15
   ATP + D-ribose => ADP + H+ + alpha-D-Ribose 5-phosphate  (cytoplasm)
   Genes: HMPREF0891_RS06800

15. Phosphoribosylpyrophosphate Synthetase, EC 2.7.6.1
   ATP + alpha-D-Ribose 5-phosphate <=> AMP + H+ + 5-Phospho-alpha-D-ribose 1-diphosphate  (cytoplasm)
   Genes: HMPREF0891_RS09990 or HMPREF0891_RS03560

Genes: HMPREF0891_RS06800, HMPREF0891_RS03020, HMPREF0891_RS00405, HMPREF0891_RS08165, HMPREF0891_RS05020, HMPREF0891_RS05850, HMPREF0891_RS00005, HMPREF0891_RS01785, HMPREF0891_RS09990, HMPREF0891_RS03560, HMPREF0891_RS02455, HMPREF0891_RS06795, HMPREF0891_RS09495, HMPREF0891_RS06760, HMPREF0891_RS01410